One subsystem of Model Exported from COBRA Toolbox (hongzhonglu/digital_cell_course), a genome-scale metabolic model of Saccharomyces cerevisiae S288C: 3822 reactions and 554 genes (part 2 of 26).
The model file names no subsystems; reactions are grouped by the subsystem or pathway that their identifiers have in BiGG, VMH, KEGG or MetaCyc, so a group may be only a fragment of its pathway.

- H+ [endoplasmic reticulum] + NADPH [endoplasmic reticulum] + oxygen [endoplasmic reticulum] + ceramide-3 (C24) [endoplasmic reticulum] + 4.51772e-05 YMR272C [cytoplasm] → NADP(+) [endoplasmic reticulum] + H2O [endoplasmic reticulum] + ceramide-4 (C24) [endoplasmic reticulum]. ceramide-4 synthase (24C), encoded by SCS7 [YMR272C].
- ceramide-4 (C24) [Golgi] ⇌ ceramide-4 (C24) [endoplasmic reticulum]. ceramide transport, no gene assigned.
- ceramide-3 (C24) [endoplasmic reticulum] ⇌ ceramide-3 (C24) [Golgi]. ceramide-3 (Phytosphingosine:n-C24:0OH) transport, no gene assigned.
- 1-phosphatidyl-1D-myo-inositol (1-16:0, 2-16:1) [Golgi membrane] + ceramide-3 (C24) [Golgi] + 0.000326747 YDR367W [cytoplasm] + 0.000326747 YKL004W [cytoplasm] → inositol-P-ceramide C (C24) [Golgi] + diglyceride (1-16:0, 2-16:1) [Golgi membrane]. IPC synthase (PI (1-16:0, 2-16:1) ceramide-3 (C24)), encoded by KEI1 [YDR367W] and AUR1 [YKL004W].
- GDP-alpha-D-mannose [Golgi] + inositol-P-ceramide C (C24) [Golgi] + 9.70778e-05 YBR036C [cytoplasm] + 9.70778e-05 YBR161W [cytoplasm] → GDP [Golgi] + H+ [Golgi] + mannosylinositol phosphorylceramide C (C24) [Golgi]. MIPC synthase, encoded by CSG2 [YBR036C] and CSH1 [YBR161W].
- mannosylinositol phosphorylceramide C (C24) [Golgi] + 1-phosphatidyl-1D-myo-inositol (1-16:0, 2-16:1) [Golgi membrane] + 1.46079e-05 YDR072C [cytoplasm] → diglyceride (1-16:0, 2-16:1) [Golgi membrane] + inositol phosphomannosylinositol phosphoceramide C (C24) [Golgi]. inositolphosphotransferase (PI (1-16:0, 2-16:1) MIPC-C (C24)), encoded by IPT1 [YDR072C].
- inositol phosphomannosylinositol phosphoceramide C (C24) [Golgi] → 0.284483 C18:0 chain [cytoplasm] + 0.368644 C24:0 chain [cytoplasm] + 1.33053 inositol phosphomannosylinositol phosphoceramide backbone [Golgi]. inositol phosphomannosylinositol phosphoceramide C (C24) [Golgi] SLIME rxn, no gene assigned.
- inositol phosphomannosylinositol phosphoceramide backbone [Golgi] → inositol phosphomannosylinositol phosphoceramide backbone [cytoplasm]. inositol phosphomannosylinositol phosphoceramide transport, no gene assigned.
- inositol phosphomannosylinositol phosphoceramide C (C24) [Golgi] ⇌ inositol phosphomannosylinositol phosphoceramide C (C24) [endoplasmic reticulum]. M(IP)2C transport, no gene assigned.
- H2O [endoplasmic reticulum] + inositol phosphomannosylinositol phosphoceramide C (C24) [endoplasmic reticulum] + 0.000710146 YER019W [cytoplasm] → ceramide-3 (C24) [endoplasmic reticulum] + mannose-(1D-myo-inositol 1-phosphate)2 [endoplasmic reticulum]. IPS phospholipase C, encoded by ISC1 [YER019W].
- diglyceride (1-16:0, 2-16:1) [endoplasmic reticulum membrane] ⇌ diglyceride (1-16:0, 2-16:1) [Golgi membrane]. diglyceride (1-16:0, 2-16:1) transport, ER membrane-Golgi membrane, no gene assigned.
- mannosylinositol phosphorylceramide C (C24) [Golgi] + 1-phosphatidyl-1D-myo-inositol (1-16:1, 2-16:1) [Golgi membrane] + 3.7981e-05 YDR072C [cytoplasm] → diglyceride (1-16:1, 2-16:1) [Golgi membrane] + inositol phosphomannosylinositol phosphoceramide C (C24) [Golgi]. inositolphosphotransferase (PI (1-16:1, 2-16:1) MIPC-C (C24)), encoded by IPT1 [YDR072C].
- diglyceride (1-16:1, 2-16:1) [endoplasmic reticulum membrane] ⇌ diglyceride (1-16:1, 2-16:1) [Golgi membrane]. diglyceride (1-16:1, 2-16:1) transport, ER membrane-Golgi membrane, no gene assigned.
- mannosylinositol phosphorylceramide C (C24) [Golgi] + 1-phosphatidyl-1D-myo-inositol (1-18:0, 2-16:1) [Golgi membrane] + 4.72983e-05 YDR072C [cytoplasm] → diglyceride (1-18:0, 2-16:1) [Golgi membrane] + inositol phosphomannosylinositol phosphoceramide C (C24) [Golgi]. inositolphosphotransferase (PI (1-18:0, 2-16:1) MIPC-C (C24)), encoded by IPT1 [YDR072C].
- diglyceride (1-18:0, 2-16:1) [endoplasmic reticulum membrane] ⇌ diglyceride (1-18:0, 2-16:1) [Golgi membrane]. diglyceride (1-18:0, 2-16:1) transport, ER membrane-Golgi membrane, no gene assigned.
- mannosylinositol phosphorylceramide C (C24) [Golgi] + 1-phosphatidyl-1D-myo-inositol (1-18:1, 2-16:1) [Golgi membrane] + 5.32472e-05 YDR072C [cytoplasm] → diglyceride (1-18:1, 2-16:1) [Golgi membrane] + inositol phosphomannosylinositol phosphoceramide C (C24) [Golgi]. inositolphosphotransferase (PI (1-18:1, 2-16:1) MIPC-C (C24)), encoded by IPT1 [YDR072C].
- diglyceride (1-18:1, 2-16:1) [endoplasmic reticulum membrane] ⇌ diglyceride (1-18:1, 2-16:1) [Golgi membrane]. diglyceride (1-18:1, 2-16:1) transport, ER membrane-Golgi membrane, no gene assigned.
- mannosylinositol phosphorylceramide C (C24) [Golgi] + 1-phosphatidyl-1D-myo-inositol (1-16:0, 2-18:1) [Golgi membrane] + 1.9771e-05 YDR072C [cytoplasm] → diglyceride (1-16:0, 2-18:1) [Golgi membrane] + inositol phosphomannosylinositol phosphoceramide C (C24) [Golgi]. inositolphosphotransferase (PI (1-16:0, 2-18:1) MIPC-C (C24)), encoded by IPT1 [YDR072C].
- diglyceride (1-16:0, 2-18:1) [endoplasmic reticulum membrane] ⇌ diglyceride (1-16:0, 2-18:1) [Golgi membrane]. diglyceride (1-16:0, 2-18:1) transport, ER membrane-Golgi membrane, no gene assigned.
- mannosylinositol phosphorylceramide C (C24) [Golgi] + 1-phosphatidyl-1D-myo-inositol (1-16:1, 2-18:1) [Golgi membrane] + 0.000193776 YDR072C [cytoplasm] → diglyceride (1-16:1, 2-18:1) [Golgi membrane] + inositol phosphomannosylinositol phosphoceramide C (C24) [Golgi]. inositolphosphotransferase (PI (1-16:1, 2-18:1) MIPC-C (C24)), encoded by IPT1 [YDR072C].
- diglyceride (1-16:1, 2-18:1) [endoplasmic reticulum membrane] ⇌ diglyceride (1-16:1, 2-18:1) [Golgi membrane]. diglyceride (1-16:1, 2-18:1) transport, ER membrane-Golgi membrane, no gene assigned.
- mannosylinositol phosphorylceramide C (C24) [Golgi] + 1-phosphatidyl-1D-myo-inositol (1-18:0, 2-18:1) [Golgi membrane] + 3.9035e-05 YDR072C [cytoplasm] → diglyceride (1-18:0, 2-18:1) [Golgi membrane] + inositol phosphomannosylinositol phosphoceramide C (C24) [Golgi]. inositolphosphotransferase (PI (1-18:0, 2-18:1) MIPC-C (C24)), encoded by IPT1 [YDR072C].
- diglyceride (1-18:0, 2-18:1) [endoplasmic reticulum membrane] ⇌ diglyceride (1-18:0, 2-18:1) [Golgi membrane]. diglyceride (1-18:0, 2-18:1) transport, ER membrane-Golgi membrane, no gene assigned.
- mannosylinositol phosphorylceramide C (C24) [Golgi] + 1-phosphatidyl-1D-myo-inositol (1-18:1, 2-18:1) [Golgi membrane] + 5.28114e-05 YDR072C [cytoplasm] → diglyceride (1-18:1, 2-18:1) [Golgi membrane] + inositol phosphomannosylinositol phosphoceramide C (C24) [Golgi]. inositolphosphotransferase (PI (1-18:1, 2-18:1) MIPC-C (C24)), encoded by IPT1 [YDR072C].
- diglyceride (1-18:1, 2-18:1) [endoplasmic reticulum membrane] ⇌ diglyceride (1-18:1, 2-18:1) [Golgi membrane]. diglyceride (1-18:1, 2-18:1) transport, ER membrane-Golgi membrane, no gene assigned.
- mannosylinositol phosphorylceramide C (C24) [Golgi] → 0.284483 C18:0 chain [cytoplasm] + 0.368644 C24:0 chain [cytoplasm] + 1.08841 mannosylinositol phosphorylceramide backbone [Golgi]. mannosylinositol phosphorylceramide C (C24) [Golgi] SLIME rxn, no gene assigned.
- mannosylinositol phosphorylceramide backbone [Golgi] → mannosylinositol phosphorylceramide backbone [cytoplasm]. mannosylinositol phosphorylceramide transport, no gene assigned.
- mannosylinositol phosphorylceramide C (C24) [Golgi] ⇌ mannosylinositol phosphorylceramide C (C24) [endoplasmic reticulum]. MIPC transport, no gene assigned.
- H2O [endoplasmic reticulum] + mannosylinositol phosphorylceramide C (C24) [endoplasmic reticulum] + 2.16172e-05 YER019W [cytoplasm] → ceramide-3 (C24) [endoplasmic reticulum] + mannose-1D-myo-inositol 1-phosphate [endoplasmic reticulum]. IPS phospholipase C, encoded by ISC1 [YER019W].
- GDP-alpha-D-mannose [Golgi] + inositol-P-ceramide C (C24) [Golgi] + 5.13147e-06 YBR036C [cytoplasm] + 5.13147e-06 YPL057C [cytoplasm] → GDP [Golgi] + H+ [Golgi] + mannosylinositol phosphorylceramide C (C24) [Golgi]. MIPC synthase, encoded by CSG2 [YBR036C] and SUR1 [YPL057C].
- inositol-P-ceramide C (C24) [Golgi] → 0.926263 inositol-P-ceramide backbone [Golgi] + 0.284483 C18:0 chain [cytoplasm] + 0.368644 C24:0 chain [cytoplasm]. inositol-P-ceramide C (C24) [Golgi] SLIME rxn, no gene assigned.
- inositol-P-ceramide backbone [Golgi] → inositol-P-ceramide backbone [cytoplasm]. inositol-P-ceramide transport, no gene assigned.
- inositol-P-ceramide C (C24) [Golgi] ⇌ inositol-P-ceramide C (C24) [endoplasmic reticulum]. IPC transport, no gene assigned.
- H2O [endoplasmic reticulum] + inositol-P-ceramide C (C24) [endoplasmic reticulum] + 9.13223e-05 YER019W [cytoplasm] → 2 H+ [endoplasmic reticulum] + ceramide-3 (C24) [endoplasmic reticulum] + 1D-myo-inositol 1-phosphate [endoplasmic reticulum]. IPS phospholipase C, encoded by ISC1 [YER019W].
- 1D-myo-inositol 1-phosphate [endoplasmic reticulum] ⇌ 1D-myo-inositol 1-phosphate [cytoplasm]. 1D-myo-inositol 1-phosphate transport, no gene assigned.
- 1-phosphatidyl-1D-myo-inositol (1-16:1, 2-16:1) [Golgi membrane] + ceramide-3 (C24) [Golgi] + 0.000226685 YDR367W [cytoplasm] + 0.000226685 YKL004W [cytoplasm] → inositol-P-ceramide C (C24) [Golgi] + diglyceride (1-16:1, 2-16:1) [Golgi membrane]. IPC synthase (PI (1-16:1, 2-16:1) ceramide-3 (C24)), encoded by KEI1 [YDR367W] and AUR1 [YKL004W].
- 1-phosphatidyl-1D-myo-inositol (1-18:0, 2-16:1) [Golgi membrane] + ceramide-3 (C24) [Golgi] + 4.33715e-05 YDR367W [cytoplasm] + 4.33715e-05 YKL004W [cytoplasm] → inositol-P-ceramide C (C24) [Golgi] + diglyceride (1-18:0, 2-16:1) [Golgi membrane]. IPC synthase (PI (1-18:0, 2-16:1) ceramide-3 (C24)), encoded by KEI1 [YDR367W] and AUR1 [YKL004W].
- 1-phosphatidyl-1D-myo-inositol (1-18:1, 2-16:1) [Golgi membrane] + ceramide-3 (C24) [Golgi] + 0.000113735 YDR367W [cytoplasm] + 0.000113735 YKL004W [cytoplasm] → inositol-P-ceramide C (C24) [Golgi] + diglyceride (1-18:1, 2-16:1) [Golgi membrane]. IPC synthase (PI (1-18:1, 2-16:1) ceramide-3 (C24)), encoded by KEI1 [YDR367W] and AUR1 [YKL004W].
- 1-phosphatidyl-1D-myo-inositol (1-16:0, 2-18:1) [Golgi membrane] + ceramide-3 (C24) [Golgi] + 0.000140117 YDR367W [cytoplasm] + 0.000140117 YKL004W [cytoplasm] → inositol-P-ceramide C (C24) [Golgi] + diglyceride (1-16:0, 2-18:1) [Golgi membrane]. IPC synthase (PI (1-16:0, 2-18:1) ceramide-3 (C24)), encoded by KEI1 [YDR367W] and AUR1 [YKL004W].
- 1-phosphatidyl-1D-myo-inositol (1-16:1, 2-18:1) [Golgi membrane] + ceramide-3 (C24) [Golgi] + 0.000204091 YDR367W [cytoplasm] + 0.000204091 YKL004W [cytoplasm] → inositol-P-ceramide C (C24) [Golgi] + diglyceride (1-16:1, 2-18:1) [Golgi membrane]. IPC synthase (PI (1-16:1, 2-18:1) ceramide-3 (C24)), encoded by KEI1 [YDR367W] and AUR1 [YKL004W].
- 1-phosphatidyl-1D-myo-inositol (1-18:0, 2-18:1) [Golgi membrane] + ceramide-3 (C24) [Golgi] + 0.000392228 YDR367W [cytoplasm] + 0.000392228 YKL004W [cytoplasm] → inositol-P-ceramide C (C24) [Golgi] + diglyceride (1-18:0, 2-18:1) [Golgi membrane]. IPC synthase (PI (1-18:0, 2-18:1) ceramide-3 (C24)), encoded by KEI1 [YDR367W] and AUR1 [YKL004W].
- 1-phosphatidyl-1D-myo-inositol (1-18:1, 2-18:1) [Golgi membrane] + ceramide-3 (C24) [Golgi] + 4.43798e-05 YDR367W [cytoplasm] + 4.43798e-05 YKL004W [cytoplasm] → inositol-P-ceramide C (C24) [Golgi] + diglyceride (1-18:1, 2-18:1) [Golgi membrane]. IPC synthase (PI (1-18:1, 2-18:1) ceramide-3 (C24)), encoded by KEI1 [YDR367W] and AUR1 [YKL004W].
- ceramide-3 (C24) [Golgi] → 0.284483 C18:0 chain [cytoplasm] + 0.368644 C24:0 chain [cytoplasm] + 0.684141 ceramide backbone [Golgi]. ceramide-3 (C24) [Golgi] SLIME rxn, no gene assigned.
- ceramide backbone [Golgi] → ceramide backbone [cytoplasm]. ceramide transport, no gene assigned.
- ceramide-2 (C24) [endoplasmic reticulum] + H2O [endoplasmic reticulum] + 2.84312e-05 YPL087W [cytoplasm] → phytosphingosine [endoplasmic reticulum] + lignoceric acid [endoplasmic reticulum]. dihydroceramidase, encoded by YDC1 [YPL087W].
- sphinganine [endoplasmic reticulum] + lignoceric acid [endoplasmic reticulum] + 1.09806e-05 YPL087W [cytoplasm] → ceramide-1 (C24) [endoplasmic reticulum] + H2O [endoplasmic reticulum]. dihydroceramidase, encoded by YDC1 [YPL087W].
- H+ [endoplasmic reticulum] + NADPH [endoplasmic reticulum] + ceramide-1 (C24) [endoplasmic reticulum] + oxygen [endoplasmic reticulum] + 2.79936e-06 YMR272C [cytoplasm] → NADP(+) [endoplasmic reticulum] + H2O [endoplasmic reticulum] + ceramide-2' (C24) [endoplasmic reticulum]. ceramide-1 hydroxylase (24C), encoded by SCS7 [YMR272C].
- ceramide-2' (C24) [endoplasmic reticulum] ⇌ ceramide-2' (C24) [Golgi]. ceramide-2' (sphinganine:n-C24:0OH) transport, no gene assigned.
- 1-phosphatidyl-1D-myo-inositol (1-16:0, 2-16:1) [Golgi membrane] + ceramide-2' (C24) [Golgi] + 6.55914e-06 YDR367W [cytoplasm] + 6.55914e-06 YKL004W [cytoplasm] → inositol-P-ceramide B' (C24) [Golgi] + diglyceride (1-16:0, 2-16:1) [Golgi membrane]. IPC synthase (PI (1-16:0, 2-16:1) ceramide-2' (C24)), encoded by KEI1 [YDR367W] and AUR1 [YKL004W].
- GDP-alpha-D-mannose [Golgi] + inositol-P-ceramide B' (C24) [Golgi] + 9.0718e-06 YBR036C [cytoplasm] + 9.0718e-06 YBR161W [cytoplasm] → GDP [Golgi] + H+ [Golgi] + mannosylinositol phosphorylceramide B' (C24) [Golgi]. MIPC synthase, encoded by CSG2 [YBR036C] and CSH1 [YBR161W].
- mannosylinositol phosphorylceramide B' (C24) [Golgi] + 1-phosphatidyl-1D-myo-inositol (1-16:0, 2-16:1) [Golgi membrane] + 1.25689e-05 YDR072C [cytoplasm] → diglyceride (1-16:0, 2-16:1) [Golgi membrane] + inositol phosphomannosylinositol phosphoceramide B' (C24) [Golgi]. inositolphosphotransferase (PI (1-16:0, 2-16:1) MIPC-B' (C24)), encoded by IPT1 [YDR072C].
- inositol phosphomannosylinositol phosphoceramide B' (C24) [Golgi] → 0.284483 C18:0 chain [cytoplasm] + 0.368644 C24:0 chain [cytoplasm] + 1.31453 inositol phosphomannosylinositol phosphoceramide backbone [Golgi]. inositol phosphomannosylinositol phosphoceramide B' (C24) [Golgi] SLIME rxn, no gene assigned.
- inositol phosphomannosylinositol phosphoceramide B' (C24) [Golgi] ⇌ inositol phosphomannosylinositol phosphoceramide B' (C24) [endoplasmic reticulum]. M(IP)2C transport, no gene assigned.
- H2O [endoplasmic reticulum] + inositol phosphomannosylinositol phosphoceramide B' (C24) [endoplasmic reticulum] + 3.83656e-05 YER019W [cytoplasm] → ceramide-2' (C24) [endoplasmic reticulum] + mannose-(1D-myo-inositol 1-phosphate)2 [endoplasmic reticulum]. IPS phospholipase C, encoded by ISC1 [YER019W].
- mannosylinositol phosphorylceramide B' (C24) [Golgi] + 1-phosphatidyl-1D-myo-inositol (1-16:1, 2-16:1) [Golgi membrane] + 4.99696e-05 YDR072C [cytoplasm] → diglyceride (1-16:1, 2-16:1) [Golgi membrane] + inositol phosphomannosylinositol phosphoceramide B' (C24) [Golgi]. inositolphosphotransferase (PI (1-16:1, 2-16:1) MIPC-B' (C24)), encoded by IPT1 [YDR072C].
- mannosylinositol phosphorylceramide B' (C24) [Golgi] + 1-phosphatidyl-1D-myo-inositol (1-18:0, 2-16:1) [Golgi membrane] + 5.37409e-05 YDR072C [cytoplasm] → diglyceride (1-18:0, 2-16:1) [Golgi membrane] + inositol phosphomannosylinositol phosphoceramide B' (C24) [Golgi]. inositolphosphotransferase (PI (1-18:0, 2-16:1) MIPC-B' (C24)), encoded by IPT1 [YDR072C].
- mannosylinositol phosphorylceramide B' (C24) [Golgi] + 1-phosphatidyl-1D-myo-inositol (1-18:1, 2-16:1) [Golgi membrane] + 7.35042e-06 YDR072C [cytoplasm] → diglyceride (1-18:1, 2-16:1) [Golgi membrane] + inositol phosphomannosylinositol phosphoceramide B' (C24) [Golgi]. inositolphosphotransferase (PI (1-18:1, 2-16:1) MIPC-B' (C24)), encoded by IPT1 [YDR072C].
- mannosylinositol phosphorylceramide B' (C24) [Golgi] + 1-phosphatidyl-1D-myo-inositol (1-16:0, 2-18:1) [Golgi membrane] + 2.29271e-05 YDR072C [cytoplasm] → diglyceride (1-16:0, 2-18:1) [Golgi membrane] + inositol phosphomannosylinositol phosphoceramide B' (C24) [Golgi]. inositolphosphotransferase (PI (1-16:0, 2-18:1) MIPC-B' (C24)), encoded by IPT1 [YDR072C].
- mannosylinositol phosphorylceramide B' (C24) [Golgi] + 1-phosphatidyl-1D-myo-inositol (1-16:1, 2-18:1) [Golgi membrane] + 8.09482e-05 YDR072C [cytoplasm] → diglyceride (1-16:1, 2-18:1) [Golgi membrane] + inositol phosphomannosylinositol phosphoceramide B' (C24) [Golgi]. inositolphosphotransferase (PI (1-16:1, 2-18:1) MIPC-B' (C24)), encoded by IPT1 [YDR072C].
- mannosylinositol phosphorylceramide B' (C24) [Golgi] + 1-phosphatidyl-1D-myo-inositol (1-18:0, 2-18:1) [Golgi membrane] + 0.000732471 YDR072C [cytoplasm] → diglyceride (1-18:0, 2-18:1) [Golgi membrane] + inositol phosphomannosylinositol phosphoceramide B' (C24) [Golgi]. inositolphosphotransferase (PI (1-18:0, 2-18:1) MIPC-B' (C24)), encoded by IPT1 [YDR072C].
- mannosylinositol phosphorylceramide B' (C24) [Golgi] + 1-phosphatidyl-1D-myo-inositol (1-18:1, 2-18:1) [Golgi membrane] + 9.21109e-05 YDR072C [cytoplasm] → diglyceride (1-18:1, 2-18:1) [Golgi membrane] + inositol phosphomannosylinositol phosphoceramide B' (C24) [Golgi]. inositolphosphotransferase (PI (1-18:1, 2-18:1) MIPC-B' (C24)), encoded by IPT1 [YDR072C].
- mannosylinositol phosphorylceramide B' (C24) [Golgi] → 0.284483 C18:0 chain [cytoplasm] + 0.368644 C24:0 chain [cytoplasm] + 1.07241 mannosylinositol phosphorylceramide backbone [Golgi]. mannosylinositol phosphorylceramide B' (C24) [Golgi] SLIME rxn, no gene assigned.
- mannosylinositol phosphorylceramide B' (C24) [Golgi] ⇌ mannosylinositol phosphorylceramide B' (C24) [endoplasmic reticulum]. MIPC transport, no gene assigned.
- H2O [endoplasmic reticulum] + mannosylinositol phosphorylceramide B' (C24) [endoplasmic reticulum] + 1.55123e-05 YER019W [cytoplasm] → ceramide-2' (C24) [endoplasmic reticulum] + mannose-1D-myo-inositol 1-phosphate [endoplasmic reticulum]. IPS phospholipase C, encoded by ISC1 [YER019W].
- GDP-alpha-D-mannose [Golgi] + inositol-P-ceramide B' (C24) [Golgi] + 3.8648e-05 YBR036C [cytoplasm] + 3.8648e-05 YPL057C [cytoplasm] → GDP [Golgi] + H+ [Golgi] + mannosylinositol phosphorylceramide B' (C24) [Golgi]. MIPC synthase, encoded by CSG2 [YBR036C] and SUR1 [YPL057C].
- inositol-P-ceramide B' (C24) [Golgi] → 0.910264 inositol-P-ceramide backbone [Golgi] + 0.284483 C18:0 chain [cytoplasm] + 0.368644 C24:0 chain [cytoplasm]. inositol-P-ceramide B' (C24) [Golgi] SLIME rxn, no gene assigned.
- inositol-P-ceramide B' (C24) [Golgi] ⇌ inositol-P-ceramide B' (C24) [endoplasmic reticulum]. IPC transport, no gene assigned.
- H2O [endoplasmic reticulum] + inositol-P-ceramide B' (C24) [endoplasmic reticulum] + 0.000210089 YER019W [cytoplasm] → 2 H+ [endoplasmic reticulum] + ceramide-2' (C24) [endoplasmic reticulum] + 1D-myo-inositol 1-phosphate [endoplasmic reticulum]. IPS phospholipase C, encoded by ISC1 [YER019W].
- 1-phosphatidyl-1D-myo-inositol (1-16:1, 2-16:1) [Golgi membrane] + ceramide-2' (C24) [Golgi] + 0.000607196 YDR367W [cytoplasm] + 0.000607196 YKL004W [cytoplasm] → inositol-P-ceramide B' (C24) [Golgi] + diglyceride (1-16:1, 2-16:1) [Golgi membrane]. IPC synthase (PI (1-16:1, 2-16:1) ceramide-2' (C24)), encoded by KEI1 [YDR367W] and AUR1 [YKL004W].
- 1-phosphatidyl-1D-myo-inositol (1-18:0, 2-16:1) [Golgi membrane] + ceramide-2' (C24) [Golgi] + 7.74776e-05 YDR367W [cytoplasm] + 7.74776e-05 YKL004W [cytoplasm] → inositol-P-ceramide B' (C24) [Golgi] + diglyceride (1-18:0, 2-16:1) [Golgi membrane]. IPC synthase (PI (1-18:0, 2-16:1) ceramide-2' (C24)), encoded by KEI1 [YDR367W] and AUR1 [YKL004W].
- 1-phosphatidyl-1D-myo-inositol (1-18:1, 2-16:1) [Golgi membrane] + ceramide-2' (C24) [Golgi] + 8.22527e-05 YDR367W [cytoplasm] + 8.22527e-05 YKL004W [cytoplasm] → inositol-P-ceramide B' (C24) [Golgi] + diglyceride (1-18:1, 2-16:1) [Golgi membrane]. IPC synthase (PI (1-18:1, 2-16:1) ceramide-2' (C24)), encoded by KEI1 [YDR367W] and AUR1 [YKL004W].
- 1-phosphatidyl-1D-myo-inositol (1-16:0, 2-18:1) [Golgi membrane] + ceramide-2' (C24) [Golgi] + 0.000102478 YDR367W [cytoplasm] + 0.000102478 YKL004W [cytoplasm] → inositol-P-ceramide B' (C24) [Golgi] + diglyceride (1-16:0, 2-18:1) [Golgi membrane]. IPC synthase (PI (1-16:0, 2-18:1) ceramide-2' (C24)), encoded by KEI1 [YDR367W] and AUR1 [YKL004W].
- 1-phosphatidyl-1D-myo-inositol (1-16:1, 2-18:1) [Golgi membrane] + ceramide-2' (C24) [Golgi] + 0.000194516 YDR367W [cytoplasm] + 0.000194516 YKL004W [cytoplasm] → inositol-P-ceramide B' (C24) [Golgi] + diglyceride (1-16:1, 2-18:1) [Golgi membrane]. IPC synthase (PI (1-16:1, 2-18:1) ceramide-2' (C24)), encoded by KEI1 [YDR367W] and AUR1 [YKL004W].
- 1-phosphatidyl-1D-myo-inositol (1-18:0, 2-18:1) [Golgi membrane] + ceramide-2' (C24) [Golgi] + 0.000117672 YDR367W [cytoplasm] + 0.000117672 YKL004W [cytoplasm] → inositol-P-ceramide B' (C24) [Golgi] + diglyceride (1-18:0, 2-18:1) [Golgi membrane]. IPC synthase (PI (1-18:0, 2-18:1) ceramide-2' (C24)), encoded by KEI1 [YDR367W] and AUR1 [YKL004W].
- 1-phosphatidyl-1D-myo-inositol (1-18:1, 2-18:1) [Golgi membrane] + ceramide-2' (C24) [Golgi] + 6.9414e-05 YDR367W [cytoplasm] + 6.9414e-05 YKL004W [cytoplasm] → inositol-P-ceramide B' (C24) [Golgi] + diglyceride (1-18:1, 2-18:1) [Golgi membrane]. IPC synthase (PI (1-18:1, 2-18:1) ceramide-2' (C24)), encoded by KEI1 [YDR367W] and AUR1 [YKL004W].
- ceramide-2' (C24) [Golgi] → 0.284483 C18:0 chain [cytoplasm] + 0.368644 C24:0 chain [cytoplasm] + 0.668141 ceramide backbone [Golgi]. ceramide-2' (C24) [Golgi] SLIME rxn, no gene assigned.
- ceramide-1 (C24) [endoplasmic reticulum] + H2O [endoplasmic reticulum] + 1.05248e-05 YPL087W [cytoplasm] → sphinganine [endoplasmic reticulum] + lignoceric acid [endoplasmic reticulum]. dihydroceramidase, encoded by YDC1 [YPL087W].
- phytosphingosine [endoplasmic reticulum] + lignoceric acid [endoplasmic reticulum] + 7.37228e-05 YBR183W [cytoplasm] → ceramide-2 (C24) [endoplasmic reticulum] + H2O [endoplasmic reticulum]. phytoceramidase, encoded by YPC1 [YBR183W].
- ceramide-2 (C24) [Golgi] ⇌ ceramide-2 (C24) [endoplasmic reticulum]. ceramide transport, no gene assigned.
- lignoceric acid [endoplasmic reticulum membrane] ⇌ lignoceric acid [endoplasmic reticulum]. lignoceric acid transport, ER membrane-ER, no gene assigned.
- sphinganine [endoplasmic reticulum] + tetracosanoyl-CoA [endoplasmic reticulum] + 6.40806e-05 YMR298W [cytoplasm] + 6.40806e-05 YKL008C [cytoplasm] → H+ [endoplasmic reticulum] + CoA [endoplasmic reticulum] + ceramide-1 (C24) [endoplasmic reticulum]. ceramide-1 synthase (24C), encoded by LAC1 [YKL008C] and LIP1 [YMR298W].
- ceramide-1 (C24) [Golgi] ⇌ ceramide-1 (C24) [endoplasmic reticulum]. ceramide transport, no gene assigned.
- sphinganine [endoplasmic reticulum] + hexacosanoyl-CoA [endoplasmic reticulum] + 1.17051e-05 YHL003C [cytoplasm] + 1.17051e-05 YMR298W [cytoplasm] → H+ [endoplasmic reticulum] + CoA [endoplasmic reticulum] + ceramide-1 (C26) [endoplasmic reticulum]. ceramide-1 synthase (26C), encoded by LAG1 [YHL003C] and LIP1 [YMR298W].
- H+ [endoplasmic reticulum] + NADPH [endoplasmic reticulum] + oxygen [endoplasmic reticulum] + ceramide-1 (C26) [endoplasmic reticulum] + 1.55077e-05 YDR297W [cytoplasm] → NADP(+) [endoplasmic reticulum] + H2O [endoplasmic reticulum] + ceramide-2 (C26) [endoplasmic reticulum]. ceramide-1 hydroxylase (26C), encoded by SUR2 [YDR297W].
- H+ [endoplasmic reticulum] + NADPH [endoplasmic reticulum] + oxygen [endoplasmic reticulum] + ceramide-2 (C26) [endoplasmic reticulum] + 0.000110979 YMR272C [cytoplasm] → NADP(+) [endoplasmic reticulum] + H2O [endoplasmic reticulum] + ceramide-3 (C26) [endoplasmic reticulum]. ceramide-3 synthase (26C), encoded by SCS7 [YMR272C].
- H+ [endoplasmic reticulum] + NADPH [endoplasmic reticulum] + oxygen [endoplasmic reticulum] + ceramide-3 (C26) [endoplasmic reticulum] + 5.29565e-05 YMR272C [cytoplasm] → NADP(+) [endoplasmic reticulum] + H2O [endoplasmic reticulum] + ceramide-4 (C26) [endoplasmic reticulum]. ceramide-4 synthase (26C), encoded by SCS7 [YMR272C].
- ceramide-4 (C26) [Golgi] ⇌ ceramide-4 (C26) [endoplasmic reticulum]. ceramide transport, no gene assigned.
- ceramide-3 (C26) [endoplasmic reticulum] ⇌ ceramide-3 (C26) [Golgi]. ceramide-3 (Phytosphingosine:n-C26:0OH) transport, no gene assigned.
- 1-phosphatidyl-1D-myo-inositol (1-16:0, 2-16:1) [Golgi membrane] + ceramide-3 (C26) [Golgi] + 0.000104799 YDR367W [cytoplasm] + 0.000104799 YKL004W [cytoplasm] → inositol-P-ceramide C (C26) [Golgi] + diglyceride (1-16:0, 2-16:1) [Golgi membrane]. IPC synthase (PI (1-16:0, 2-16:1) ceramide-3 (C26)), encoded by KEI1 [YDR367W] and AUR1 [YKL004W].
- GDP-alpha-D-mannose [Golgi] + inositol-P-ceramide C (C26) [Golgi] + 2.70052e-05 YBR036C [cytoplasm] + 2.70052e-05 YBR161W [cytoplasm] → GDP [Golgi] + H+ [Golgi] + mannosylinositol phosphorylceramide C (C26) [Golgi]. MIPC synthase, encoded by CSG2 [YBR036C] and CSH1 [YBR161W].
- mannosylinositol phosphorylceramide C (C26) [Golgi] + 1-phosphatidyl-1D-myo-inositol (1-16:0, 2-16:1) [Golgi membrane] + 5.0562e-05 YDR072C [cytoplasm] → diglyceride (1-16:0, 2-16:1) [Golgi membrane] + inositol phosphomannosylinositol phosphoceramide C (C26) [Golgi]. inositolphosphotransferase (PI (1-16:0, 2-16:1) MIPC-C (C26)), encoded by IPT1 [YDR072C].
- inositol phosphomannosylinositol phosphoceramide C (C26) [Golgi] → 0.284483 C18:0 chain [cytoplasm] + 0.396698 C26:0 chain [cytoplasm] + 1.35858 inositol phosphomannosylinositol phosphoceramide backbone [Golgi]. inositol phosphomannosylinositol phosphoceramide C (C26) [Golgi] SLIME rxn, no gene assigned.
- inositol phosphomannosylinositol phosphoceramide C (C26) [Golgi] ⇌ inositol phosphomannosylinositol phosphoceramide C (C26) [endoplasmic reticulum]. M(IP)2C transport, no gene assigned.
- H2O [endoplasmic reticulum] + inositol phosphomannosylinositol phosphoceramide C (C26) [endoplasmic reticulum] + 0.000274094 YER019W [cytoplasm] → ceramide-3 (C26) [endoplasmic reticulum] + mannose-(1D-myo-inositol 1-phosphate)2 [endoplasmic reticulum]. IPS phospholipase C, encoded by ISC1 [YER019W].
- mannosylinositol phosphorylceramide C (C26) [Golgi] + 1-phosphatidyl-1D-myo-inositol (1-16:1, 2-16:1) [Golgi membrane] + 2.22811e-05 YDR072C [cytoplasm] → diglyceride (1-16:1, 2-16:1) [Golgi membrane] + inositol phosphomannosylinositol phosphoceramide C (C26) [Golgi]. inositolphosphotransferase (PI (1-16:1, 2-16:1) MIPC-C (C26)), encoded by IPT1 [YDR072C].
- mannosylinositol phosphorylceramide C (C26) [Golgi] + 1-phosphatidyl-1D-myo-inositol (1-18:0, 2-16:1) [Golgi membrane] + 3.33184e-05 YDR072C [cytoplasm] → diglyceride (1-18:0, 2-16:1) [Golgi membrane] + inositol phosphomannosylinositol phosphoceramide C (C26) [Golgi]. inositolphosphotransferase (PI (1-18:0, 2-16:1) MIPC-C (C26)), encoded by IPT1 [YDR072C].
- mannosylinositol phosphorylceramide C (C26) [Golgi] + 1-phosphatidyl-1D-myo-inositol (1-18:1, 2-16:1) [Golgi membrane] + 3.31385e-05 YDR072C [cytoplasm] → diglyceride (1-18:1, 2-16:1) [Golgi membrane] + inositol phosphomannosylinositol phosphoceramide C (C26) [Golgi]. inositolphosphotransferase (PI (1-18:1, 2-16:1) MIPC-C (C26)), encoded by IPT1 [YDR072C].
- mannosylinositol phosphorylceramide C (C26) [Golgi] + 1-phosphatidyl-1D-myo-inositol (1-16:0, 2-18:1) [Golgi membrane] + 1.22903e-05 YDR072C [cytoplasm] → diglyceride (1-16:0, 2-18:1) [Golgi membrane] + inositol phosphomannosylinositol phosphoceramide C (C26) [Golgi]. inositolphosphotransferase (PI (1-16:0, 2-18:1) MIPC-C (C26)), encoded by IPT1 [YDR072C].
- mannosylinositol phosphorylceramide C (C26) [Golgi] + 1-phosphatidyl-1D-myo-inositol (1-16:1, 2-18:1) [Golgi membrane] + 5.87873e-06 YDR072C [cytoplasm] → diglyceride (1-16:1, 2-18:1) [Golgi membrane] + inositol phosphomannosylinositol phosphoceramide C (C26) [Golgi]. inositolphosphotransferase (PI (1-16:1, 2-18:1) MIPC-C (C26)), encoded by IPT1 [YDR072C].
- mannosylinositol phosphorylceramide C (C26) [Golgi] + 1-phosphatidyl-1D-myo-inositol (1-18:0, 2-18:1) [Golgi membrane] + 2.8562e-05 YDR072C [cytoplasm] → diglyceride (1-18:0, 2-18:1) [Golgi membrane] + inositol phosphomannosylinositol phosphoceramide C (C26) [Golgi]. inositolphosphotransferase (PI (1-18:0, 2-18:1) MIPC-C (C26)), encoded by IPT1 [YDR072C].
- mannosylinositol phosphorylceramide C (C26) [Golgi] + 1-phosphatidyl-1D-myo-inositol (1-18:1, 2-18:1) [Golgi membrane] + 3.49702e-05 YDR072C [cytoplasm] → diglyceride (1-18:1, 2-18:1) [Golgi membrane] + inositol phosphomannosylinositol phosphoceramide C (C26) [Golgi]. inositolphosphotransferase (PI (1-18:1, 2-18:1) MIPC-C (C26)), encoded by IPT1 [YDR072C].
- mannosylinositol phosphorylceramide C (C26) [Golgi] → 0.284483 C18:0 chain [cytoplasm] + 0.396698 C26:0 chain [cytoplasm] + 1.11646 mannosylinositol phosphorylceramide backbone [Golgi]. mannosylinositol phosphorylceramide C (C26) [Golgi] SLIME rxn, no gene assigned.
- mannosylinositol phosphorylceramide C (C26) [Golgi] ⇌ mannosylinositol phosphorylceramide C (C26) [endoplasmic reticulum]. MIPC transport, no gene assigned.
- H2O [endoplasmic reticulum] + mannosylinositol phosphorylceramide C (C26) [endoplasmic reticulum] + 2.06544e-05 YER019W [cytoplasm] → ceramide-3 (C26) [endoplasmic reticulum] + mannose-1D-myo-inositol 1-phosphate [endoplasmic reticulum]. IPS phospholipase C, encoded by ISC1 [YER019W].
- GDP-alpha-D-mannose [Golgi] + inositol-P-ceramide C (C26) [Golgi] + 3.30262e-05 YBR036C [cytoplasm] + 3.30262e-05 YPL057C [cytoplasm] → GDP [Golgi] + H+ [Golgi] + mannosylinositol phosphorylceramide C (C26) [Golgi]. MIPC synthase, encoded by CSG2 [YBR036C] and SUR1 [YPL057C].
- inositol-P-ceramide C (C26) [Golgi] → 0.954317 inositol-P-ceramide backbone [Golgi] + 0.284483 C18:0 chain [cytoplasm] + 0.396698 C26:0 chain [cytoplasm]. inositol-P-ceramide C (C26) [Golgi] SLIME rxn, no gene assigned.
- inositol-P-ceramide C (C26) [Golgi] ⇌ inositol-P-ceramide C (C26) [endoplasmic reticulum]. IPC transport, no gene assigned.
- H2O [endoplasmic reticulum] + inositol-P-ceramide C (C26) [endoplasmic reticulum] + 4.37662e-05 YER019W [cytoplasm] → 2 H+ [endoplasmic reticulum] + ceramide-3 (C26) [endoplasmic reticulum] + 1D-myo-inositol 1-phosphate [endoplasmic reticulum]. IPS phospholipase C, encoded by ISC1 [YER019W].
- 1-phosphatidyl-1D-myo-inositol (1-16:1, 2-16:1) [Golgi membrane] + ceramide-3 (C26) [Golgi] + 0.000198945 YDR367W [cytoplasm] + 0.000198945 YKL004W [cytoplasm] → inositol-P-ceramide C (C26) [Golgi] + diglyceride (1-16:1, 2-16:1) [Golgi membrane]. IPC synthase (PI (1-16:1, 2-16:1) ceramide-3 (C26)), encoded by KEI1 [YDR367W] and AUR1 [YKL004W].
- 1-phosphatidyl-1D-myo-inositol (1-18:0, 2-16:1) [Golgi membrane] + ceramide-3 (C26) [Golgi] + 5.74575e-05 YDR367W [cytoplasm] + 5.74575e-05 YKL004W [cytoplasm] → inositol-P-ceramide C (C26) [Golgi] + diglyceride (1-18:0, 2-16:1) [Golgi membrane]. IPC synthase (PI (1-18:0, 2-16:1) ceramide-3 (C26)), encoded by KEI1 [YDR367W] and AUR1 [YKL004W].
- 1-phosphatidyl-1D-myo-inositol (1-18:1, 2-16:1) [Golgi membrane] + ceramide-3 (C26) [Golgi] + 4.52475e-05 YDR367W [cytoplasm] + 4.52475e-05 YKL004W [cytoplasm] → inositol-P-ceramide C (C26) [Golgi] + diglyceride (1-18:1, 2-16:1) [Golgi membrane]. IPC synthase (PI (1-18:1, 2-16:1) ceramide-3 (C26)), encoded by KEI1 [YDR367W] and AUR1 [YKL004W].
- 1-phosphatidyl-1D-myo-inositol (1-16:0, 2-18:1) [Golgi membrane] + ceramide-3 (C26) [Golgi] + 6.08456e-05 YDR367W [cytoplasm] + 6.08456e-05 YKL004W [cytoplasm] → inositol-P-ceramide C (C26) [Golgi] + diglyceride (1-16:0, 2-18:1) [Golgi membrane]. IPC synthase (PI (1-16:0, 2-18:1) ceramide-3 (C26)), encoded by KEI1 [YDR367W] and AUR1 [YKL004W].
- 1-phosphatidyl-1D-myo-inositol (1-16:1, 2-18:1) [Golgi membrane] + ceramide-3 (C26) [Golgi] + 0.000190347 YDR367W [cytoplasm] + 0.000190347 YKL004W [cytoplasm] → inositol-P-ceramide C (C26) [Golgi] + diglyceride (1-16:1, 2-18:1) [Golgi membrane]. IPC synthase (PI (1-16:1, 2-18:1) ceramide-3 (C26)), encoded by KEI1 [YDR367W] and AUR1 [YKL004W].
- 1-phosphatidyl-1D-myo-inositol (1-18:0, 2-18:1) [Golgi membrane] + ceramide-3 (C26) [Golgi] + 3.94542e-05 YDR367W [cytoplasm] + 3.94542e-05 YKL004W [cytoplasm] → inositol-P-ceramide C (C26) [Golgi] + diglyceride (1-18:0, 2-18:1) [Golgi membrane]. IPC synthase (PI (1-18:0, 2-18:1) ceramide-3 (C26)), encoded by KEI1 [YDR367W] and AUR1 [YKL004W].
- 1-phosphatidyl-1D-myo-inositol (1-18:1, 2-18:1) [Golgi membrane] + ceramide-3 (C26) [Golgi] + 0.000117886 YDR367W [cytoplasm] + 0.000117886 YKL004W [cytoplasm] → inositol-P-ceramide C (C26) [Golgi] + diglyceride (1-18:1, 2-18:1) [Golgi membrane]. IPC synthase (PI (1-18:1, 2-18:1) ceramide-3 (C26)), encoded by KEI1 [YDR367W] and AUR1 [YKL004W].
- ceramide-3 (C26) [Golgi] → 0.284483 C18:0 chain [cytoplasm] + 0.396698 C26:0 chain [cytoplasm] + 0.712194 ceramide backbone [Golgi]. ceramide-3 (C26) [Golgi] SLIME rxn, no gene assigned.
- H2O [endoplasmic reticulum] + ceramide-2 (C26) [endoplasmic reticulum] + 1.74977e-05 YPL087W [cytoplasm] → phytosphingosine [endoplasmic reticulum] + cerotic acid [endoplasmic reticulum]. dihydroceramidase, encoded by YDC1 [YPL087W].
- sphinganine [endoplasmic reticulum] + cerotic acid [endoplasmic reticulum] + 3.34942e-05 YPL087W [cytoplasm] → H2O [endoplasmic reticulum] + ceramide-1 (C26) [endoplasmic reticulum]. dihydroceramidase, encoded by YDC1 [YPL087W].
- H+ [endoplasmic reticulum] + NADPH [endoplasmic reticulum] + oxygen [endoplasmic reticulum] + ceramide-1 (C26) [endoplasmic reticulum] + 1.95878e-05 YMR272C [cytoplasm] → NADP(+) [endoplasmic reticulum] + H2O [endoplasmic reticulum] + ceramide-2' (C26) [endoplasmic reticulum]. ceramide-1 hydroxylase (26C), encoded by SCS7 [YMR272C].
- ceramide-2' (C26) [endoplasmic reticulum] ⇌ ceramide-2' (C26) [Golgi]. ceramide-2' (sphinganine:n-C26:0OH) transport, no gene assigned.
- 1-phosphatidyl-1D-myo-inositol (1-16:0, 2-16:1) [Golgi membrane] + ceramide-2' (C26) [Golgi] + 5.2466e-05 YDR367W [cytoplasm] + 5.2466e-05 YKL004W [cytoplasm] → inositol-P-ceramide B' (C26) [Golgi] + diglyceride (1-16:0, 2-16:1) [Golgi membrane]. IPC synthase (PI (1-16:0, 2-16:1) ceramide-2' (C26)), encoded by KEI1 [YDR367W] and AUR1 [YKL004W].
- GDP-alpha-D-mannose [Golgi] + inositol-P-ceramide B' (C26) [Golgi] + 1.85743e-05 YBR036C [cytoplasm] + 1.85743e-05 YBR161W [cytoplasm] → GDP [Golgi] + H+ [Golgi] + mannosylinositol phosphorylceramide B' (C26) [Golgi]. MIPC synthase, encoded by CSG2 [YBR036C] and CSH1 [YBR161W].
- mannosylinositol phosphorylceramide B' (C26) [Golgi] + 1-phosphatidyl-1D-myo-inositol (1-16:0, 2-16:1) [Golgi membrane] + 0.000229249 YDR072C [cytoplasm] → diglyceride (1-16:0, 2-16:1) [Golgi membrane] + inositol phosphomannosylinositol phosphoceramide B' (C26) [Golgi]. inositolphosphotransferase (PI (1-16:0, 2-16:1) MIPC-B' (C26)), encoded by IPT1 [YDR072C].
- inositol phosphomannosylinositol phosphoceramide B' (C26) [Golgi] → 0.284483 C18:0 chain [cytoplasm] + 0.396698 C26:0 chain [cytoplasm] + 1.34258 inositol phosphomannosylinositol phosphoceramide backbone [Golgi]. inositol phosphomannosylinositol phosphoceramide B' (C26) [Golgi] SLIME rxn, no gene assigned.
- inositol phosphomannosylinositol phosphoceramide B' (C26) [Golgi] ⇌ inositol phosphomannosylinositol phosphoceramide B' (C26) [endoplasmic reticulum]. M(IP)2C transport, no gene assigned.
- H2O [endoplasmic reticulum] + inositol phosphomannosylinositol phosphoceramide B' (C26) [endoplasmic reticulum] + 3.0272e-05 YER019W [cytoplasm] → ceramide-2' (C26) [endoplasmic reticulum] + mannose-(1D-myo-inositol 1-phosphate)2 [endoplasmic reticulum]. IPS phospholipase C, encoded by ISC1 [YER019W].
- mannosylinositol phosphorylceramide B' (C26) [Golgi] + 1-phosphatidyl-1D-myo-inositol (1-16:1, 2-16:1) [Golgi membrane] + 3.22354e-05 YDR072C [cytoplasm] → diglyceride (1-16:1, 2-16:1) [Golgi membrane] + inositol phosphomannosylinositol phosphoceramide B' (C26) [Golgi]. inositolphosphotransferase (PI (1-16:1, 2-16:1) MIPC-B' (C26)), encoded by IPT1 [YDR072C].
- mannosylinositol phosphorylceramide B' (C26) [Golgi] + 1-phosphatidyl-1D-myo-inositol (1-18:0, 2-16:1) [Golgi membrane] + 7.52834e-05 YDR072C [cytoplasm] → diglyceride (1-18:0, 2-16:1) [Golgi membrane] + inositol phosphomannosylinositol phosphoceramide B' (C26) [Golgi]. inositolphosphotransferase (PI (1-18:0, 2-16:1) MIPC-B' (C26)), encoded by IPT1 [YDR072C].
- mannosylinositol phosphorylceramide B' (C26) [Golgi] + 1-phosphatidyl-1D-myo-inositol (1-18:1, 2-16:1) [Golgi membrane] + 4.95429e-05 YDR072C [cytoplasm] → diglyceride (1-18:1, 2-16:1) [Golgi membrane] + inositol phosphomannosylinositol phosphoceramide B' (C26) [Golgi]. inositolphosphotransferase (PI (1-18:1, 2-16:1) MIPC-B' (C26)), encoded by IPT1 [YDR072C].
- mannosylinositol phosphorylceramide B' (C26) [Golgi] + 1-phosphatidyl-1D-myo-inositol (1-16:0, 2-18:1) [Golgi membrane] + 0.000683445 YDR072C [cytoplasm] → diglyceride (1-16:0, 2-18:1) [Golgi membrane] + inositol phosphomannosylinositol phosphoceramide B' (C26) [Golgi]. inositolphosphotransferase (PI (1-16:0, 2-18:1) MIPC-B' (C26)), encoded by IPT1 [YDR072C].
- mannosylinositol phosphorylceramide B' (C26) [Golgi] + 1-phosphatidyl-1D-myo-inositol (1-16:1, 2-18:1) [Golgi membrane] + 5.98419e-06 YDR072C [cytoplasm] → diglyceride (1-16:1, 2-18:1) [Golgi membrane] + inositol phosphomannosylinositol phosphoceramide B' (C26) [Golgi]. inositolphosphotransferase (PI (1-16:1, 2-18:1) MIPC-B' (C26)), encoded by IPT1 [YDR072C].
- mannosylinositol phosphorylceramide B' (C26) [Golgi] + 1-phosphatidyl-1D-myo-inositol (1-18:0, 2-18:1) [Golgi membrane] + 6.80495e-05 YDR072C [cytoplasm] → diglyceride (1-18:0, 2-18:1) [Golgi membrane] + inositol phosphomannosylinositol phosphoceramide B' (C26) [Golgi]. inositolphosphotransferase (PI (1-18:0, 2-18:1) MIPC-B' (C26)), encoded by IPT1 [YDR072C].

Subsystem: Transport